Aminosugar metabolism in Mus musculus
Subsystem of Pre-synaptic neuron GSMM (SchroederLabWSU/ecMMU1868-TPS), a genome-scale metabolic model of Mus musculus. It holds 57 reactions and 31 genes.

reaction | equation | compartment | EC | gene rule | PMID
N-acetylgalactosamine kinase | N-Acetyl-D-Galactosamine + Adenosine Triphosphate + 0.912804 prot_standard => N-Acetyl-D-Galactosamine 1-Phosphate + Adenosine Diphosphate + Proton | cytoplasm | 2.7.1.157, 2.7.1.162 | - | -
UDP-N-acetylgalactosamine diphosphorylase | N-Acetyl-D-Galactosamine 1-Phosphate + Proton + 0.912804 prot_standard + Uridine-5'-TrIphosphate => Diphosphate + Uridine-5'-Diphosphate-N-Acetyl-D-Galactosamine | cytoplasm | 2.7.7.83 | - | -
UDP-N-acetylglucosamine 4-epimerase (reversible) | 0.0123294 prot_B1AV53 + Uridine-5'-Diphosphate-N-Acetyl-D-Galactosamine => Uridine-5'-Diphosphate-N-Acetyl-Alpha-D-Glucosamine | cytoplasm | 5.1.3.2, 5.1.3.7 | Gale | -
UDP-N-acetyl-D-glucosamine 2-epimerase (Hydrolysis) | Water + 66.6658 prot_Q3TCI8 + Uridine-5'-Diphosphate-N-Acetyl-Alpha-D-Glucosamine => N-Acetyl-D-Mannosamine + Proton + Uridine Diphosphate | cytoplasm | 3.2.1.183, 5.1.3.14, 5.1.3.7 | Gne | -
N-acetylglucosamine 2-epimerase (reversible) | N-Acetyl-D-Mannosamine + 0.262811 prot_A0A8Z1S8W2 => N-Acetyl-D-Glucosamine | cytoplasm | 5.1.3.8 | Renbp | -
N-acetylglucosamine 2-epimerase | N-Acetyl-D-Glucosamine + 0.262811 prot_A0A8Z1S8W2 => N-Acetyl-D-Mannosamine | cytoplasm | 5.1.3.8 | Renbp | -
N-Acetylneuraminate lyase (reversible) | N-Acetyl-D-Mannosamine + 0.912804 prot_standard + Pyruvate => N-Acetylneuraminate | cytoplasm | 4.1.3.3 | - | -
CTP:N-acylneuraminate cytidylyltransferase | N-Acetylneuraminate + Cytidine-5'-Triphosphate + 0.53837 prot_A0A0N4SW65 => Cytidine-5'-Monophosphate-N-Acetyl-Beta-Neuraminate + Diphosphate | cytoplasm | 2.7.7.43 | Cmas | -
CMP-N-acetylneuraminate,ferrocytochrome-b5:oxygen oxidoreductase | Cytidine-5'-Monophosphate-N-Acetyl-Beta-Neuraminate + 2 Ferrocytochrome b5 + 2 Proton + Oxygen + 0.267088 prot_A0A0N4SW65 => CMP-N-glycoloylneuraminate + 2 Ferricytochrome b5 + Water | cytoplasm | - | Cmas | -
CTP:N-glycoloylneuraminate cytidylyltransferase (reversible) | CMP-N-glycoloylneuraminate + Diphosphate + 0.267088 prot_A0A0N4SW65 => NeuNGc + Cytidine-5'-Triphosphate | cytoplasm | - | Cmas | -
CTP:N-glycoloylneuraminate cytidylyltransferase | NeuNGc + Cytidine-5'-Triphosphate + 1.38038 prot_A0A0N4SW65 => CMP-N-glycoloylneuraminate + Diphosphate | cytoplasm | - | Cmas | -
N-Acetylneuraminate lyase | N-Acetylneuraminate + 0.912804 prot_standard => N-Acetyl-D-Mannosamine + Pyruvate | cytoplasm | 4.1.3.3 | - | -
N-acetyl-D-mannosamine kinase | N-Acetyl-D-Mannosamine + Adenosine Triphosphate + 66.6658 prot_Q3TCI8 => N-Acetyl-D-Mannosamine 6-Phosphate + Adenosine Diphosphate + Proton | cytoplasm | 2.7.1.60 | Gne | -
N-Acetylneuraminate 9-phosphate pyruvate-lyase (pyruvate-phosphorylating) | N-Acetyl-D-Mannosamine 6-Phosphate + Water + Phosphoenolpyruvate + 6.62532 prot_Q3TFB5 => N-Acetylneuraminate 9-Phosphate + Orthophosphate | cytoplasm | 2.5.1.57 | Nans | -
N-Acetylneuraminate 9-phosphate phosphohydrolase | N-Acetylneuraminate 9-Phosphate + Water + 0.161337 prot_Q9CPT3 => N-Acetylneuraminate + Orthophosphate | cytoplasm | 3.1.3.29 | Nanp | -
N-acetylneuraminate,ferrocytochrome-b5:oxygen oxidoreductase | N-Acetylneuraminate + 2 Ferrocytochrome b5 + 2 Proton + Oxygen + 0.53837 prot_A0A0N4SW65 => NeuNGc + 2 Ferricytochrome b5 + Water | cytoplasm | 1.14.18.2 | Cmas | -
N-Acetylneuraminate 9-phosphate phosphohydrolase | N-Acetylneuraminate 9-Phosphate + Water + 0.0188638 prot_Q05117 => N-Acetylneuraminate + Orthophosphate | cytoplasm | 3.1.3.29 | Acp5 | -
N-Acetylneuraminate 9-phosphate phosphohydrolase | N-Acetylneuraminate 9-Phosphate + Water + 0.0244081 prot_Q8BP40 => N-Acetylneuraminate + Orthophosphate | cytoplasm | 3.1.3.29 | Acp6 | -
N-acetyl-D-mannosamine kinase | N-Acetyl-D-Mannosamine + Adenosine Triphosphate + 0.0646971 prot_D3YXG2 => N-Acetyl-D-Mannosamine 6-Phosphate + Adenosine Diphosphate + Proton | cytoplasm | 2.7.1.60 | Nagk | -
N-acetylglucosamine kinase | N-Acetyl-D-Glucosamine + Adenosine Triphosphate + 309.385 prot_D3YXG2 => N-Acetyl-D-Glucosamine 6-Phosphate + Adenosine Diphosphate + Proton | cytoplasm | 2.7.1.59 | Nagk | -
Phosphoacetylglucosamine mutase | N-Acetyl-D-Glucosamine 6-Phosphate + 5.61971 prot_Q3TFH8 => N-Acetyl-D-Glucosamine 1-Phosphate | cytoplasm | 5.4.2.3 | Pgm3 | -
Phosphoacetylglucosamine mutase (reversible) | N-Acetyl-D-Glucosamine 1-Phosphate + 5.61971 prot_Q3TFH8 => N-Acetyl-D-Glucosamine 6-Phosphate | cytoplasm | 5.4.2.3 | Pgm3 | -
N-acetylglucosamine-6-phosphate deacetylase | N-Acetyl-D-Glucosamine 6-Phosphate + Water + 0.0753625 prot_F6UP77 => Acetate + D-Glucosamine-6-Phosphate | cytoplasm | 3.5.1.25 | Amdhd2 | -
N acetylglucosamine 6 phosphate synthase | Acetyl Coenzyme A + D-Glucosamine-6-Phosphate + 0.194294 prot_A0A2I3BQE3 => N-Acetyl-D-Glucosamine 6-Phosphate + Coenzyme A + Proton | cytoplasm | 2.3.1.4 | Gnpnat1 | -
Glucosamine-6-phosphate deaminase | D-Glucosamine-6-Phosphate + Water + 0.0164687 prot_D6RCJ1 => D-Fructose 6-Phosphate + Ammonium | cytoplasm | 3.5.99.6 | Gnpda2 | -
Glutamine-fructose-6-phosphate transaminase | D-Fructose 6-Phosphate + L-Glutamine + 3.88369 prot_D3YYE0 => D-Glucosamine-6-Phosphate + L-Glutamate | cytoplasm | 2.6.1.16 | Gfpt1 | -
Glucosamine-6-phosphate deaminase | D-Glucosamine-6-Phosphate + Water + 0.0208002 prot_A0A494B9X2 => D-Fructose 6-Phosphate + Ammonium | cytoplasm | 3.5.99.6 | Gnpda1 | -
Glutamine-fructose-6-phosphate transaminase | D-Fructose 6-Phosphate + L-Glutamine + 0.602574 prot_Q9Z2Z9 => D-Glucosamine-6-Phosphate + L-Glutamate | cytoplasm | 2.6.1.16 | Gfpt2 | -
UDP-N-acetylglucosamine diphosphorylase | N-Acetyl-D-Glucosamine 1-Phosphate + Proton + 0.0492391 prot_A0A0R4J085 + Uridine-5'-TrIphosphate => Diphosphate + Uridine-5'-Diphosphate-N-Acetyl-Alpha-D-Glucosamine | cytoplasm | 2.7.7.23 | Uap1 | -
UDP-N-acetylglucosamine 4-epimerase | 0.0123294 prot_B1AV53 + Uridine-5'-Diphosphate-N-Acetyl-Alpha-D-Glucosamine => Uridine-5'-Diphosphate-N-Acetyl-D-Galactosamine | cytoplasm | 5.1.3.2, 5.1.3.7 | Gale | -
UDP-N-acetylglucosamine diphosphorylase | N-Acetyl-D-Glucosamine 1-Phosphate + Proton + 1.97126 prot_Q3TW96 + Uridine-5'-TrIphosphate => Diphosphate + Uridine-5'-Diphosphate-N-Acetyl-Alpha-D-Glucosamine | cytoplasm | 2.7.7.23 | Uap1l1 | -
N-acetylgalactosamine kinase (ITP) | N-Acetyl-D-Galactosamine + Iinosine-5'-Triphosphate + 0.912804 prot_standard => N-Acetyl-D-Galactosamine 1-Phosphate + Proton + Inosine-5'-Diphosphate | cytoplasm | - | - | -
N-Acetylneuraminate 9-phosphate pyruvate-lyase (pyruvate-phosphorylating) | Water + D-Mannose 6-Phosphate + Phosphoenolpyruvate + 12.954 prot_Q3TFB5 => 2-Keto-3-Deoxy-D-Glycero-D-Galactononic Acid 9-Phosphate + Orthophosphate | cytoplasm | - | Nans | -
2-keto-3deoxy-D-glycero-D-galactononic acid phosphohydrolase | Water + 2-Keto-3-Deoxy-D-Glycero-D-Galactononic Acid 9-Phosphate + 0.912804 prot_standard => 2-Keto-3-Deoxy-D-Glycero-D-Galactononic Acid + Orthophosphate | cytoplasm | - | - | -
CHTNASE | Chitin + 2 Water + 0.17308 prot_Q91XA9 => 3 N-Acetyl-D-Glucosamine | cytoplasm | - | Chia1 | -
CHTNASE | Chitin + 2 Water + 0.148265 prot_Q3TAH6 => 3 N-Acetyl-D-Glucosamine | cytoplasm | - | Mansc1 | -
CHTNASE | Chitin + 2 Water + 0.170115 prot_B2RS82 => 3 N-Acetyl-D-Glucosamine | cytoplasm | - | Chit1 | -
Chitinase, extracellular | Chitin [extracellular] + 2 Water [extracellular] + 0.17308 prot_Q91XA9 [cytoplasm] => 3 N-Acetyl-D-Glucosamine [extracellular] | several | - | Chia1 | -
CMP sialic acid synthase, nuclear | N-Acetylneuraminate [nucleus] + Cytidine-5'-Triphosphate [nucleus] + 0.53837 prot_A0A0N4SW65 [cytoplasm] => Cytidine-5'-Monophosphate-N-Acetyl-Beta-Neuraminate [nucleus] + Diphosphate [nucleus] | several | 2.7.7.43 | Cmas | -
Hexokinase (D-glucosamine:ATP) | Adenosine Triphosphate + D-Glucosamine + 0.00271084 prot_Q6LE83 => Adenosine Diphosphate + D-Glucosamine-6-Phosphate + Proton | cytoplasm | 2.7.1.1, 2.7.1.8 | Gck | -
Hexokinase (D-glucosamine:ATP) | Adenosine Triphosphate + D-Glucosamine + 0.000960606 prot_E9Q9M6 => Adenosine Diphosphate + D-Glucosamine-6-Phosphate + Proton | cytoplasm | 2.7.1.1, 2.7.1.8 | Hk2 | -
Hexokinase (D-glucosamine:ATP) | Adenosine Triphosphate + D-Glucosamine + 0.793552 prot_B4YB29 => Adenosine Diphosphate + D-Glucosamine-6-Phosphate + Proton | cytoplasm | 2.7.1.1, 2.7.1.8 | Hk1 | -
Hexokinase (D-glucosamine:ATP) | Adenosine Triphosphate + D-Glucosamine + 0.533934 prot_Q91W97 => Adenosine Diphosphate + D-Glucosamine-6-Phosphate + Proton | cytoplasm | 2.7.1.1, 2.7.1.8 | Hkdc1 | -
Hexokinase (D-glucosamine:ATP) | Adenosine Triphosphate + D-Glucosamine + 0.00469355 prot_D3Z2E4 => Adenosine Diphosphate + D-Glucosamine-6-Phosphate + Proton | cytoplasm | 2.7.1.1, 2.7.1.8 | Hk3 | -
UDP-D-Glucuronate Carboxy-Lyase (UDP-D-Xylose-Forming) | Proton [endoplasmic_reticulum] + 2.00378 prot_A0A0J9YUC7 [cytoplasm] + Uridine-5'-Diphosphate-Glucuronate [endoplasmic_reticulum] => Carbon Dioxide [endoplasmic_reticulum] + Uridine-5'-Diphosphate-Alpha-D-Xylose [endoplasmic_reticulum] | several | - | Uxs1 | -
UDP-N-acetyl-D-glucosamine 2-epimerase Aminosugars metabolism EC:5.1.3.14 | Water [endoplasmic_reticulum] + 66.6658 prot_Q3TCI8 [cytoplasm] + Uridine-5'-Diphosphate-N-Acetyl-Alpha-D-Glucosamine [endoplasmic_reticulum] => N-Acetyl-D-Mannosamine [endoplasmic_reticulum] + Proton [endoplasmic_reticulum] + Uridine Diphosphate [endoplasmic_reticulum] | several | 3.2.1.183, 5.1.3.14, 5.1.3.7 | Gne | -
Glycolysis / Glyconeogenesis EC:2.7.1.1 | D-Glucosamine + Iinosine-5'-Triphosphate + 0.793552 prot_B4YB29 => D-Glucosamine-6-Phosphate + Proton + Inosine-5'-Diphosphate | cytoplasm | 2.7.1.1 | Hk1 | -
Glycolysis / Glyconeogenesis EC:2.7.1.1 | D-Glucosamine + Iinosine-5'-Triphosphate + 0.000960606 prot_E9Q9M6 => D-Glucosamine-6-Phosphate + Proton + Inosine-5'-Diphosphate | cytoplasm | 2.7.1.1 | Hk2 | -
Glycolysis / Glyconeogenesis EC:2.7.1.1 | D-Glucosamine + Iinosine-5'-Triphosphate + 0.00469355 prot_D3Z2E4 => D-Glucosamine-6-Phosphate + Proton + Inosine-5'-Diphosphate | cytoplasm | 2.7.1.1 | Hk3 | -
Glycolysis / Glyconeogenesis EC:2.7.1.1 | Deoxyadenosine Triphosphate + D-Glucosamine + 0.793552 prot_B4YB29 => Deoxyadenosine Diphosphate + D-Glucosamine-6-Phosphate + Proton | cytoplasm | 2.7.1.1 | Hk1 | -
Glycolysis / Glyconeogenesis EC:2.7.1.1 | Deoxyadenosine Triphosphate + D-Glucosamine + 0.000960606 prot_E9Q9M6 => Deoxyadenosine Diphosphate + D-Glucosamine-6-Phosphate + Proton | cytoplasm | 2.7.1.1 | Hk2 | -
Glycolysis / Glyconeogenesis EC:2.7.1.1 | Deoxyadenosine Triphosphate + D-Glucosamine + 0.00469355 prot_D3Z2E4 => Deoxyadenosine Diphosphate + D-Glucosamine-6-Phosphate + Proton | cytoplasm | 2.7.1.1 | Hk3 | -
GDP-L-fucose:NADP+ 4-oxidoreductase (3,5-epimerizing) Fructose and mannose metabolism EC:1.1.1.271 | Guanosine-5'-Diphosphate-4-Dehydro-6-Deoxy-Alpha-D-Mannose + Proton + Nicotinamide Adenine Dinucleotide - Reduced + 13.2881 prot_P23591 => Guanosine-5'-Diphosphate-L-Fucose + Nicotinamide Adenine Dinucleotide | cytoplasm | 1.1.1.271 | Gfus | -
EC:3.2.1.14 | 2 Chitin [extracellular] + Water [extracellular] + 0.170115 prot_B2RS82 [cytoplasm] => 3 Chitobiose [extracellular] | several | - | Chit1 | -
Transport reaction | Chitobiose [extracellular] => Chitobiose [lysosome] | several | - | - | -
Beta-N-acetylhexosaminidase Aminosugars metabolism EC:3.2.1.52 | Chitobiose [lysosome] + Water [lysosome] + 0.0331668 prot_Q3THQ0 [cytoplasm] + 0.0334845 prot_Q3TXR9 [cytoplasm] + 0.0130753 prot_Q9CU60 [cytoplasm] => 2 N-Acetyl-D-Glucosamine [lysosome] | several | 3.2.1.52 | Hexb and Oga and Hexa | -
EC:3.2.1.14 | 2 Chitin [extracellular] + Water [extracellular] + 0.17308 prot_Q91XA9 [cytoplasm] => 3 Chitobiose [extracellular] | several | - | Chia1 | -

Genes: Renbp, Gnpnat1, Nagk, Pgm3, Nans, Nanp, Acp5, Acp6, Cmas, Amdhd2, Gne, Chia1, Mansc1, Chit1, Gnpda2, Gnpda1, Gfpt1, Gfpt2, Gck, Hk2, Hk1, Hkdc1, Hk3, Uxs1, Gale, Uap1, Uap1l1, Hexb, Oga, Hexa, Gfus